Ubiquinone and other terpenoid-quinone biosynthesis in an organism or community that the file does not name
Subsystem of HOT1A3_NCBI_EC_numbers_nogap_model_SEED_model (wosnat/HOT1A3-model), a genome-scale metabolic model of an organism or community that the file does not name. It holds 18 reactions and 11 genes.
The model file names no subsystems; reactions are grouped by the subsystem or pathway that their identifiers have in BiGG, VMH, KEGG or MetaCyc, so a group may be only a fragment of its pathway.

1. rxn04673 (rxn04673_c0), EC 2.5.1.-
   1-4-Dihydroxy-2-naphthoate + Phytyl diphosphate → CO2 + PPi + 2 H+ + Demethylphylloquinone  (cytosol_0)
   Genes: ACZ81_RS04850

2. rxn04674 (rxn04674_c0), EC 2.1.1.163
   S-Adenosyl-L-methionine + Demethylphylloquinone → S-Adenosyl-homocysteine + H+ + Vitamin K1  (cytosol_0)
   Genes: ACZ81_RS17515

3. 3-demethylubiquinone-9 3-o-methyltransferase (rxn11946_c0), EC 2.1.1.64
   S-Adenosyl-L-methionine + 2-Octaprenyl-3-methyl-5-hydroxy-6-methoxy-1,4-benzoquinone ⇌ S-Adenosyl-homocysteine + H+ + Ubiquinone-8  (cytosol_0)
   Genes: ACZ81_RS10695 or ACZ81_RS18250

4. rxn03391 (rxn03391_c0), EC 2.1.1.201
   S-Adenosyl-L-methionine + 2-Hexaprenyl-6-methoxy-1,4-benzoquinone ⇌ S-Adenosyl-homocysteine + H+ + 2-Hexaprenyl-3-methyl-6-methoxy-1,4-benzoquinone  (cytosol_0)
   Genes: ACZ81_RS17515

5. rxn07332 (rxn07332_c0), EC 2.1.1.-, 2.1.1.295
   S-Adenosyl-L-methionine + 2-Methyl-6-phytylquinol ⇌ S-Adenosyl-homocysteine + H+ + 2,3-Dimethyl-5-phytylquinol  (cytosol_0)
   Genes: ACZ81_RS13490 or ACZ81_RS08365

6. S adenosyl L methionine 2 nonaprenyl 3 methyl 5 hydroxy 6 methoxy 1 4 benzoquinone 3 O methyltransferase (rxn05003_c0), EC 2.1.1.64
   S-Adenosyl-L-methionine + 3-Demethylubiquinone-9 ⇌ S-Adenosyl-homocysteine + Ubiquinone-9  (cytosol_0)
   Genes: ACZ81_RS18250 or ACZ81_RS10695

7. S adenosyl L methionine 3 all trans octaprenylbenzene 1 2 diol 2 O methyltransferase (rxn03395_c0), EC 2.1.1.222
   S-Adenosyl-L-methionine + 2-Octaprenyl-6-hydroxyphenol ⇌ S-Adenosyl-homocysteine + H+ + 2-Octaprenyl-6-methoxyphenol  (cytosol_0)
   Genes: ACZ81_RS10695 or ACZ81_RS18250

8. 3 4 hydroxyphenyllactate hydro lyase 4 coumarate forming (rxn13400_c0), EC 4.2.1.-
   HPL ⇌ H2O + 4-Coumarate  (cytosol_0)
   Genes: ACZ81_RS00075

9. rxn03397_c0, EC 2.1.1.201
   S-Adenosyl-L-methionine + 2-Octaprenyl-6-methoxy-1,4-benzoquinone → S-Adenosyl-homocysteine + H+ + 2-Octaprenyl-3-methyl-6-methoxy-1,4-benzoquinone  (cytosol_0)
   Genes: ACZ81_RS17515

10. L-Tyrosine:2-oxoglutarate aminotransferase (rxn00527_c0), EC 2.6.1.1, 2.6.1.5, 2.6.1.57
   2-Oxoglutarate + L-Tyrosine ⇌ L-Glutamate + p-hydroxyphenylpyruvate  (cytosol_0)
   Genes: ACZ81_RS12715

11. 4 Hydroxyphenylpyruvate oxygen oxidoreductase hydroxylating decarboxylating (rxn01827_c0), EC 1.13.11.27
   O2 + p-hydroxyphenylpyruvate → CO2 + Homogentisate  (cytosol_0)
   Genes: ACZ81_RS07490

12. phytyl diphosphate homogentisate phytyltransferase decarboxylating (rxn07331_c0), EC 2.5.1.-, 2.5.1.115
   Homogentisate + Phytyl diphosphate → CO2 + PPi + 2-Methyl-6-phytylquinol  (cytosol_0)
   Genes: ACZ81_RS04850

13. chorismate pyruvate-lyase (4-hydroxybenzoate-forming) (rxn00966_c0), EC 4.1.3.40
   Chorismate → Pyruvate + 4-Hydroxybenzoate  (cytosol_0)
   Genes: ACZ81_RS00335

14. solanesyl-diphosphate:4-hydroxybenzoate nonaprenyltransferase (rxn05034_c0), EC 2.5.1.39
   4-Hydroxybenzoate + Solanesyl diphosphate → PPi + H+ + Nonaprenyl-4-hydroxybenzoate  (cytosol_0)
   Genes: ACZ81_RS00340

15. rxn03894 (rxn03894_c0), EC 2.5.1.-, 2.5.1.39
   4-Hydroxybenzoate + all-trans-Hexaprenyl diphosphate → PPi + H+ + 3-Hexaprenyl-4-hydroxybenzoate  (cytosol_0)
   Genes: ACZ81_RS04850 or ACZ81_RS00340

16. all trans octaprenyl diphosphate 4 hydroxybenzoate 3 octaprenyltransferase (rxn03893_c0), EC 2.5.1.-, 2.5.1.39
   4-Hydroxybenzoate + Farnesylfarnesylgeraniol → PPi + H+ + 3-Octaprenyl-4-hydroxybenzoate  (cytosol_0)
   Genes: ACZ81_RS04850 or ACZ81_RS00340

17. S adenosyl L methione demethylmenaquinone methyltransferase (rxn06831_c0), EC 2.1.1.163
   S-Adenosyl-L-methionine + 2dmmq7 → S-Adenosyl-homocysteine + H+ + mql7  (cytosol_0)
   Genes: ACZ81_RS17515

18. R08783 (rxn15786_c0), EC 2.1.1.-
   S-Adenosyl-L-methionine + 2-Methyl-6-solanyl-1,4-benzoquinol → S-Adenosyl-homocysteine + 3 H+ + Plastoquinone A  (cytosol_0)
   Genes: ACZ81_RS08365 or ACZ81_RS13490

Genes: ACZ81_RS04850, ACZ81_RS00075, ACZ81_RS10695, ACZ81_RS18250, ACZ81_RS00340, ACZ81_RS17515, ACZ81_RS12715, ACZ81_RS00335, ACZ81_RS07490, ACZ81_RS13490, ACZ81_RS08365